Alanine, aspartate and glutamate metabolism in an organism or community that the file does not name
Subsystem of allOutput (diCenzo-GC/S_meliloti_pSymA_swapping), a genome-scale metabolic model of an organism or community that the file does not name. It holds 16 reactions and 41 genes.
The model file names no subsystems; reactions are grouped by the subsystem or pathway that their identifiers have in BiGG, VMH, KEGG or MetaCyc, so a group may be only a fragment of its pathway.

- H2O + O2 + L-Aspartate => Oxaloacetate + NH3 + H2O2 in the cytosol. L-Aspartic acid:oxygen oxidoreductase (deaminating) (EC 1.4.3.16, 1.4.3.2), encoded by Annotated_BL225C.CDS.7860.
- 2-Oxoglutarate + L-Aspartate <=> L-Glutamate + Oxaloacetate in the cytosol. L-Aspartate:2-oxoglutarate aminotransferase (EC 2.6.1.1), encoded by (Annotated_BL225C.CDS.8919 or Annotated_BL225C.CDS.9284 or Annotated_BL225C.CDS.8610 or Annotated_BL225C.CDS.10549 or Annotated_BL225C.CDS.7333 or Annotated_BL225C.CDS.13334 or Annotated_BL225C.CDS.9461 or Annotated_BL225C.CDS.10193) or (Annotated_BL225C.CDS.12093 or Annotated_BL225C.CDS.11462 or Annotated_BL225C.CDS.11393 or Annotated_BL225C.CDS.8354).
- NADP + 2 L-Glutamate <=> NADPH + H+ + L-Glutamine + 2-Oxoglutarate in the cytosol. L-Glutamate:NADP+ oxidoreductase (transaminating) (EC 1.4.1.13), encoded by (Annotated_BL225C.CDS.9774 or Annotated_BL225C.CDS.9404) and Annotated_BL225C.CDS.9775.
- NAD + H2O + L-Glutamate <=> NADH + H+ + NH3 + 2-Oxoglutarate in the cytosol. L-Glutamate:NAD+ oxidoreductase (deaminating) (EC 1.4.1.2, 1.4.1.3, 1.4.1.4), encoded by Annotated_BL225C.CDS.10221.
- NADP + H2O + L-Glutamate <=> NADPH + H+ + NH3 + 2-Oxoglutarate in the cytosol. L-Glutamate:NADP+ oxidoreductase (deaminating) (EC 1.4.1.3, 1.4.1.4), encoded by Annotated_BL225C.CDS.11061.
- 2-Oxoglutarate + GABA <=> L-Glutamate + 4-Oxobutanoate in the cytosol. 4-Aminobutanoate:2-oxoglutarate aminotransferase (EC 2.6.1.19), encoded by Annotated_BL225C.CDS.12538 or Annotated_BL225C.CDS.12964.
- ATP + L-Glutamate + NH3 => H+ + Phosphate + ADP + L-Glutamine in the cytosol. L-Glutamate:ammonia ligase (ADP-forming) (EC 6.3.1.2), encoded by Annotated_BL225C.CDS.8524 or Annotated_BL225C.CDS.13497 or Annotated_BL225C.CDS.7458 or Annotated_BL225C.CDS.9169 or Annotated_BL225C.CDS.9539.
- H2O + L-Glutamine => L-Glutamate + NH3 in the cytosol. L-Glutamine amidohydrolase (EC 3.5.1.2, 3.5.1.38, 6.3.5.4), encoded by Annotated_BL225C.CDS.8672.
- NAD + 2 H2O + 1-Pyrroline-5-carboxylate <=> NADH + H+ + L-Glutamate in the cytosol. L-1-Pyrroline-5-carboxylate:NAD+ oxidoreductase (EC 1.5.1.12), encoded by Annotated_BL225C.CDS.7249.
- D-fructose-6-phosphate + L-Glutamine <=> L-Glutamate + D-Glucosamine phosphate in the cytosol. L-Glutamine:D-fructose-6-phosphate aminotransferase (hexose (EC 2.6.1.16), encoded by (Annotated_BL225C.CDS.8542) or (Annotated_BL225C.CDS.11579).
- H2O + ATP + L-Glutamine + L-Aspartate => PPi + L-Glutamate + AMP + L-Asparagine in the cytosol. L-aspartate:L-glutamine amido-ligase (AMP-forming) (EC 6.3.5.4), encoded by Annotated_BL225C.CDS.13575.
- NADP + H2O + 4-Oxobutanoate => NADPH + 2 H+ + Succinate in the cytosol. Succinate-semialdehyde:NADP+ oxidoreductase (EC 1.2.1.16, 1.2.1.79), encoded by Annotated_BL225C.CDS.11079 or Annotated_BL225C.CDS.12539 or Annotated_BL225C.CDS.11520 or Annotated_BL225C.CDS.10256 or Annotated_BL225C.CDS.12963 or Annotated_BL225C.CDS.10620.
- Glyoxalate + L-Alanine <=> Pyruvate + Glycine in the cytosol. L-Alanine:glyoxylate aminotransferase (EC 2.6.1.44), encoded by Annotated_BL225C.CDS.11832 and Annotated_BL225C.CDS.11832.
- NAD + H2O + L-Alanine <=> NADH + H+ + Pyruvate + NH3 in the cytosol. L-Alanine:NAD+ oxidoreductase (deaminating) (EC 1.4.1.1), encoded by Annotated_BL225C.CDS.8507.
- ATP + L-Aspartate + Citrulline <=> PPi + AMP + L-Argininosuccinate in the cytosol. L-Citrulline:L-aspartate ligase (AMP-forming) (EC 6.3.4.5), encoded by Annotated_BL225C.CDS.10115.
- L-Argininosuccinate <=> L-Arginine + Fumarate in the cytosol. N-(L-Argininosuccinate) arginie-lyase (EC 4.3.2.1), encoded by Annotated_BL225C.CDS.9610 or Annotated_BL225C.CDS.12712.